Galactose metabolism in Prevotella melaninogenica
Subsystem of 28132.5 (emmamglass/PATHGENN), a genome-scale metabolic model of Prevotella melaninogenica. It holds 16 reactions and 18 genes.
The model file names no subsystems; reactions are grouped by the subsystem or pathway that their identifiers have in BiGG, VMH, KEGG or MetaCyc, so a group may be only a fragment of its pathway.
Identifiers like pmz:HMPREF0659_A6322 are KEGG genes, often of other species, which seem to stand in for this genome's matching genes.

reaction | equation | compartment | EC | gene rule | PMID
rxn34778_c: Manninotriose Galactohydrolase | Manninotriose + H2O <-> Galactose + Melibiose | cytosol | 3.2.1.22 | pmz:HMPREF0659_A6322 or bvs:BARVI_10620 | -
rxn34772_c: Galactosylglycerol Galactohydrolase | Galactosylglycerol + H2O <-> Glycerol + Galactose | cytosol | 3.2.1.22 | pmz:HMPREF0659_A6322 or bvs:BARVI_10620 | -
rxn34777_c: Melibiitol Galactohydrolase | Melibiitol + H2O <-> Sorbitol + Galactose | cytosol | 3.2.1.22 | pmz:HMPREF0659_A6322 or bvs:BARVI_10620 | -
rxn34769_c: Epimelibiose Galactohydrolase | Epimelibiose + H2O <-> D-Mannose + Galactose | cytosol | 3.2.1.22 | pmz:HMPREF0659_A6322 or bvs:BARVI_10620 | -
rxn34779_c: 3-O-Alpha-D-Galactosyl-1D-Myo-Inositol Galactohydrolase | Galactinol + H2O <-> L-Inositol + Galactose | cytosol | 3.2.1.22 | pmz:HMPREF0659_A6322 or bvs:BARVI_10620 | -
rxn34770_c: ATP:D-galactose 1-phosphotransferase | ATP + Galactose <-> D-Galactose 1-phosphate + ADP + H+ | cytosol | 2.7.1.6 | pfus:ADJ77_07865 or pmz:HMPREF0659_A6474 | -
rxn15139_c: Melibiose Galactohydrolase | Melibiose + H2O <-> alpha-D-Galactose + ALPHA-D-GLUCOSE | cytosol | 3.2.1.22 | pmz:HMPREF0659_A6322 or bvs:BARVI_10620 | -
rxn38342_c: R06070 | Melitose + H2O <-> Sucrose + alpha-D-Galactose | cytosol | 3.2.1.-, 3.2.1.22 | pmz:HMPREF0659_A6322 or bvs:BARVI_10620 | -
rxn33488_c: Sucrose Alpha-Glucohydrolase | H2O + Sucrose <-> D-Fructose + ALPHA-D-GLUCOSE | cytosol | 3.2.1.10, 3.2.1.20, 3.2.1.26 | pje:CRM71_08340 or arb:A9P82_00655 | -
rxn35560_c: Lactose galactohydrolase | beta-Lactose + H2O <-> beta D-Galactose + ALPHA-D-GLUCOSE | cytosol | 3.2.1.108 | pmz:HMPREF0659_A7183 or pmz:HMPREF0659_A6062 or pmz:HMPREF0659_A6982 or lrs:PX52LOC_03356 or pmz:HMPREF0659_A7262 or poc:NCTC13071_02040 or alus:STSP2_02529 | -
rxn38341_c: R03634 | Stachyose + H2O <-> Melitose + alpha-D-Galactose | cytosol | 3.2.1.22 | pmz:HMPREF0659_A6322 or bvs:BARVI_10620 | -
rxn38829_c: 4-epimerase | UDP-glucose <-> UDP-galactose | cytosol | 5.1.3.2 | bvs:BARVI_07710 or mtu:Rv0806c or pmz:HMPREF0659_A6741 or rub:GBA63_06950 | -
rxn32803_c: CTP:D-Tagatose 6-phosphate 1-phosphotransferase | D-Tagatose 6-phosphate + CTP <-> D-Tagatose 1,6-biphosphate + H+ + CDP | cytosol | 2.7.1.11 | pmz:HMPREF0659_A6485 | -
rxn32571_c: ITP:D-Tagatose 6-phosphate 1-phosphotransferase | ITP + D-Tagatose 6-phosphate <-> H+ + IDP + D-Tagatose 1,6-biphosphate | cytosol | 2.7.1.11 | pmz:HMPREF0659_A6485 | -
rxn32492_c: UTP:D-Tagatose 6-phosphate 1-phosphotransferase | UTP + D-Tagatose 6-phosphate <-> UDP + H+ + D-Tagatose 1,6-biphosphate | cytosol | 2.7.1.11 | pmz:HMPREF0659_A6485 | -
rxn33087_c: ATP:D-tagatose-6-phosphate 1-phosphotransferase | ATP + D-Tagatose 6-phosphate <-> ADP + H+ + D-Tagatose 1,6-biphosphate | cytosol | 2.7.1.11, 2.7.1.144, 2.7.1.56 | pmz:HMPREF0659_A6485 | -